A KEGG organism pathway
Organism: Shewanella sp. LC6 (Prokaryotes > Bacteria > other Gammaproteobacteria > Alteromonadales)
Derived from the reference map by orthology, which does not show that the pathway is active here.
Only part of this genome's gene assignments is listed here.

## Genes
folA (FJD32_005275): dihydrofolate reductase [K00287; EC 1.5.1.3]

This pathway is Folate transport and metabolism - Shewanella sp. LC6.
KEGG pathway shen04981
Class: Organismal Systems > Digestive system
